# Cardiolipin Biosynthesis CL(a-13:0/i-12:0/i-18:0/a-17:0)[rac] (SMP0430851)

Organism: Mus musculus
Category: Metabolite Pathway / Metabolic

## Description
Cardiolipin (CL) is an important component of the inner mitochondrial membrane where it constitutes about 20% of the total lipid composition. It is essential for the optimal function of numerous enzymes that are involved in mitochondrial energy metabolism (Wikipedia). Cardiolipin biosynthesis occurs mainly in the mitochondria, but there also exists an alternative synthesis route for CDP-diacylglycerol that takes place in the endoplasmic reticulum. This second route may supplement this pathway. All membrane-localized enzymes are coloured dark green in the image. First, dihydroxyacetone phosphate (or glycerone phosphate) from glycolysis is used by the cytosolic enzyme glycerol-3-phosphate dehydrogenase [NAD(+)] to synthesize sn-glycerol 3-phosphate. Second, the mitochondrial outer membrane enzyme glycerol-3-phosphate acyltransferase esterifies an acyl-group to the sn-1 position of sn-glycerol 3-phosphate to form 1-acyl-sn-glycerol 3-phosphate (lysophosphatidic acid or LPA). Third, the enzyme 1-acyl-sn-glycerol-3-phosphate acyltransferase converts LPA into phosphatidic acid (PA or 1,2-diacyl-sn-glycerol 3-phosphate) by esterifying an acyl-group to the sn-2 position of the glycerol backbone. PA is then transferred to the inner mitochondrial membrane to continue cardiolipin synthesis. Fourth, magnesium-dependent phosphatidate cytidylyltransferase catalyzes the conversion of PA into CDP-diacylglycerol. Fifth, CDP-diacylglycerol--glycerol-3-phosphate 3-phosphatidyltransferase synthesizes phosphatidylglycerophosphate (PGP). Sixth, phosphatidylglycerophosphatase and protein-tyrosine phosphatase dephosphorylates PGP to form phosphatidylglycerol (PG). Last, cardiolipin synthase catalyzes the synthesis of cardiolipin by transferring a phosphatidyl group from a second CDP-diacylglycerol to PG. It requires a divalent metal cation cofactor.

## Reactions among these elements
1. Dihydroxyacetone phosphate + NADH => Glycerol 3-phosphate + NAD; catalyst: Glycerol-3-phosphate dehydrogenase [NAD(+)], cytoplasmic (Gpd1)
2. Anteisotridecanoyl-CoA + Glycerol 3-phosphate => Coenzyme A + LysoPA(a-13:0/0:0); catalyst: Glycerol-3-phosphate acyltransferase
3. LysoPA(a-13:0/0:0) + Isododecanoyl-CoA => PA(a-13:0/i-12:0) + Coenzyme A; catalyst: 1-Acyl-sn-glycerol-3-phosphate acyltransferase epsilon
4. Cytidine triphosphate + PA(a-13:0/i-12:0) => Pyrophosphate + CDP-DG(a-13:0/i-12:0); catalyst: Phosphatidate cytidylyltransferase 2
5. CDP-DG(a-13:0/i-12:0) + Glycerol 3-phosphate => PGP(a-13:0/i-12:0) + Cytidine monophosphate; catalyst: CDP-diacylglycerol--glycerol-3-phosphate 3-phosphatidyltransferase, mitochondrial

## Proteins
Glycerol-3-phosphate dehydrogenase [NAD(+)], cytoplasmic (Gpd1, P13707); Glycerol-3-phosphate dehydrogenase [NAD(+)], cytoplasmic (Gpd1, Q5DTS5); 1-Acyl-sn-glycerol-3-phosphate acyltransferase epsilon (Agpat5, Q9D1E8); 1-acyl-sn-glycerol-3-phosphate acyltransferase epsilon (Agpat5, Q8CGN6); Phosphatidate cytidylyltransferase 2 (Cds2, Q99L43); Phosphatidate cytidylyltransferase 2 (Cds2, Q6NSU1); CDP-diacylglycerol--glycerol-3-phosphate 3-phosphatidyltransferase, mitochondrial (Pgs1, Q8BHF7); CDP-diacylglycerol--glycerol-3-phosphate 3-phosphatidyltransferase, mitochondrial (Pgs1, Q8R4R7); Phosphatidylglycerophosphatase and protein-tyrosine phosphatase 1 (Ptpmt1, Q66GT5); Phosphatidylglycerophosphatase and protein-tyrosine phosphatase 1 (Ptpmt1, Q9D622); Glycerol-3-phosphate acyltransferase; Cardiolipin synthase

## Genes in the diagram
Gpam, Crls1

## Metabolites
Anteisotridecanoyl-CoA; CDP-DG(a-13:0/i-12:0); CDP-DG(i-18:0/a-17:0); Coenzyme A; Cytidine monophosphate; Cytidine triphosphate; Dihydroxyacetone phosphate; Glycerol 3-phosphate; Hydrogen Ion; Isododecanoyl-CoA; LysoPA(a-13:0/0:0); NAD; NADH; PA(a-13:0/i-12:0); PG(16:0/16:0); PGP(a-13:0/i-12:0); Phosphate; Pyrophosphate; Water

## References
PMID 3027100, PMID 3755721, PMID 3015943, PMID 1721057, PMID 16682971, PMID 16141072